De Novo Triacylglycerol Biosynthesis TG(20:4(5Z,8Z,11Z,14Z)/22:2(13Z,16Z)/18:3(9Z,12Z,15Z)) (SMP0024889, PW025764)

Organism: Homo sapiens
Category: Metabolite Pathway / Metabolic

Description
A triglyceride (TG, triacylglycerol, TAG, or triacylglyceride) is an ester derived from glycerol and three fatty acids. Triglycerides are the main constituents of body fat in humans and other animals, as well as vegetable fat. They are also present in the blood to enable the bidirectional transference of adipose fat and blood glucose from the liver, and are a major component of human skin oils. (Wikipedia) De novo biosynthesis of triglycerides is also known as the phosphatidic acid pathway, and it is mainly associated with the liver and adipose tissue. All membrane-localized enzymes are coloured dark green in the image. First, dihydroxyacetone phosphate (or glycerone phosphate) from glycolysis is used by the cytosolic enzyme glycerol-3-phosphate dehydrogenase [NAD(+)] to synthesize sn-glycerol 3-phosphate. Second, the mitochondrial outer membrane enzyme glycerol-3-phosphate acyltransferase esterifies an acyl-group to the sn-1 position of sn-glycerol 3-phosphate to form 1-acyl-sn-glycerol 3-phosphate (lysophosphatidic acid or LPA). The next three steps are localized to the endoplasmic reticulum membrane. The enzyme 1-acyl-sn-glycerol-3-phosphate acyltransferase converts LPA into phosphatidic acid (1,2-diacyl-sn-glycerol 3-phosphate) by esterifying an acyl-group to the sn-2 position of the glycerol backbone. Next, magnesium-dependent phosphatidate phosphatase catalyzes the conversion of phosphatidic acid into diacylglycerol. Last, the enzyme diacylglycerol O-acyltransferase synthesizes triacylglycerol from diacylglycerol and a fatty acyl-CoA.

Reactions and transport
1. NADH + Dihydroxyacetone phosphate + Hydrogen Ion => NAD + Glycerol 3-phosphate; catalyst: Glycerol-3-phosphate dehydrogenase [NAD(+)], cytoplasmic (GPD1)
2. Arachidonyl-CoA + Glycerol 3-phosphate => Coenzyme A + LPA(20:4(5Z,8Z,11Z,14Z)/0:0); catalyst: Glycerol-3-phosphate acyltransferase 1, mitochondrial (GPAM)
3. LPA(20:4(5Z,8Z,11Z,14Z)/0:0) + Docosadienoyl-CoA => Coenzyme A + PA(20:4(5Z,8Z,11Z,14Z)/22:2(13Z,16Z)); catalyst: 1-acyl-sn-glycerol-3-phosphate acyltransferase alpha (AGPAT1)
4. Water + PA(20:4(5Z,8Z,11Z,14Z)/22:2(13Z,16Z)) => DG(20:4(5Z,8Z,11Z,14Z)/22:2(13Z,16Z)/0:0) + Phosphate; catalyst: Phosphatidate phosphatase LPIN1 (LPIN1)
5. DG(20:4(5Z,8Z,11Z,14Z)/22:2(13Z,16Z)/0:0) + alpha-Linolenoyl-CoA => Coenzyme A + TG(20:4(5Z,8Z,11Z,14Z)/22:2(13Z,16Z)/18:3(9Z,12Z,15Z)); catalyst: Diacylglycerol O-acyltransferase 1 (DGAT1)

Linked pathways
Glycolysis via Dihydroxyacetone phosphate

Proteins
Glycerol-3-phosphate acyltransferase 1, mitochondrial (GPAM, Q9HCL2); Glycerol-3-phosphate dehydrogenase [NAD(+)], cytoplasmic (GPD1, P21695); 1-acyl-sn-glycerol-3-phosphate acyltransferase alpha (AGPAT1, Q99943); Diacylglycerol O-acyltransferase 1 (DGAT1, O75907); Phosphatidate phosphatase LPIN1 (LPIN1, Q14693)

Metabolites
Arachidonyl-CoA; Coenzyme A; DG(20:4(5Z,8Z,11Z,14Z)/22:2(13Z,16Z)/0:0); Dihydroxyacetone phosphate; Docosadienoyl-CoA; Glycerol 3-phosphate; Hydrogen Ion; LPA(20:4(5Z,8Z,11Z,14Z)/0:0); NAD; NADH; PA(20:4(5Z,8Z,11Z,14Z)/22:2(13Z,16Z)); Phosphate; TG(20:4(5Z,8Z,11Z,14Z)/22:2(13Z,16Z)/18:3(9Z,12Z,15Z)); Water; alpha-Linolenoyl-CoA

References
PMID 18238778, PMID 21873652, PMID 16214399, PMID 8944226, PMID 24549054, PMID 7772607, PMID 14702039, PMID 17974005